DNA replication - Campylobacter jejuni subsp. jejuni 00-6200
KEGG pathway cjw03030
Organism: Campylobacter jejuni subsp. jejuni 00-6200 (Prokaryotes > Bacteria > Campylobacterota > Campylobacter)
Genes are placed on KEGG's reference pathway by orthology. The organism may not use every step.
Class: Genetic Information Processing > Replication and repair

## Genes
PJ18_02225: DNA polymerase III subunit epsilon [K02342; EC 2.7.7.7]
PJ18_03550: DNA polymerase III subunit alpha [K02337; EC 2.7.7.7]
PJ18_05725: DNA polymerase III subunit gamma/tau [K02343; EC 2.7.7.7]
PJ18_02920: DNA polymerase III subunit delta' [K02341; EC 2.7.7.7]
PJ18_03140: DNA polymerase III subunit delta [K02340; EC 2.7.7.7]
PJ18_00010: DNA polymerase III subunit beta [K02338; EC 2.7.7.7]
PJ18_02795: DNA helicase [K02314; EC 5.6.2.3]
PJ18_08295: DNA primase [K02316; EC 2.7.7.101]
PJ18_05310: single-stranded DNA-binding protein [K03111]
PJ18_08285: ribonuclease H [K03469; EC 3.1.26.4]
PJ18_00045: ribonuclease HII [K03470; EC 3.1.26.4]
PJ18_02930: NAD-dependent DNA ligase LigA [K01972; EC 6.5.1.2]
